GCA_001729785.1 (dienerlab/2026_strain_course): L-isoleucine biosynthesis II
Organism: an organism or community that the file does not name
19 reactions and 17 genes.

- 2-Oxoglutarate + L-Leucine <-> L-Glutamate + 4MOP in the cytosol. L-Leucine:2-oxoglutarate aminotransferase (EC 2.6.1.6, 2.6.1.42), encoded by CP017183_1_1460 or CP017183_1_300 or CP017183_1_4165.
- 2-Oxoglutarate + L-Valine <-> L-Glutamate + 3-Methyl-2-oxobutanoate in the cytosol. L-Valine:2-oxoglutarate aminotransferase (EC 2.6.1.6, 2.6.1.42), encoded by CP017183_1_1460 or CP017183_1_300 or CP017183_1_4165.
- 2-Oxoglutarate + L-Isoleucine <-> L-Glutamate + 3MOP in the cytosol. L-Isoleucine:2-oxoglutarate aminotransferase (EC 2.6.1.6, 2.6.1.42), encoded by CP017183_1_1460 or CP017183_1_300 or CP017183_1_4165.
- 2,3-Dihydroxy-isovalerate -> H2O + 3-Methyl-2-oxobutanoate in the cytosol. 2,3-Dihydroxy-3-methylbutanoate hydro-lyase (EC 4.2.1.9), encoded by CP017183_1_2594 or CP017183_1_4164 or CP017183_1_487.
- (2R)-2,3-dihydroxy-3-methylbutanoate -> H2O + 3-Methyl-2-oxobutanoate in the cytosol. (R)-2,3-Dihydroxy-3-methylbutanoate hydro-lyase (EC 4.2.1.9), encoded by CP017183_1_2594 or CP017183_1_4164 or CP017183_1_487.
- H+ + 2 Pyruvate -> CO2 + ALCTT in the cytosol. pyruvate:pyruvate acetaldehydetransferase (decarboxylating) (EC 2.2.1.6), encoded by (CP017183_1_1095 or CP017183_1_1407 or CP017183_1_34 or CP017183_1_4167 or CP017183_1_692) and CP017183_1_693.
- ALCTT + TPP <-> Pyruvate + 2-Hydroxyethyl-ThPP in the cytosol. 2-Acetolactate pyruvate-lyase (carboxylating) (EC 2.2.1.6), encoded by (CP017183_1_1095 or CP017183_1_1407 or CP017183_1_34 or CP017183_1_4167 or CP017183_1_692) and CP017183_1_693.
- H+ + Pyruvate + TPP -> CO2 + 2-Hydroxyethyl-ThPP in the cytosol. pyruvate:thiamin diphosphate acetaldehydetransferase (decarboxylating) (EC 2.2.1.6), encoded by (CP017183_1_1095 or CP017183_1_1407 or CP017183_1_34 or CP017183_1_4167 or CP017183_1_692) and CP017183_1_693.
- 2-Hydroxyethyl-ThPP + 2-Oxobutyrate <-> TPP + 2-Aceto-2-hydroxybutanoate in the cytosol. (S)-2-Aceto-2-hydroxybutanoate pyruvate-lyase (carboxylating) (EC 2.2.1.6), encoded by (CP017183_1_1095 or CP017183_1_1407 or CP017183_1_34 or CP017183_1_4167 or CP017183_1_692) and CP017183_1_693.
- TPP + (2S)-2-hydroxy-2-methyl-3-oxobutanoate <-> Pyruvate + 2-Hydroxyethyl-ThPP in the cytosol. (S)-2-Acetolactate pyruvate-lyase (carboxylating) (EC 2.2.1.6), encoded by (CP017183_1_1095 or CP017183_1_1407 or CP017183_1_34 or CP017183_1_4167 or CP017183_1_692) and CP017183_1_693.
- H2O + Pyruvate + Acetyl-CoA -> H+ + CoA + D-Citramalate in the cytosol. rxn05109 (EC 2.3.3.21), encoded by CP017183_1_690.
- D-Citramalate <-> H2O + Citraconate in the cytosol. (R)-2-Methylmalate hydro-lyase (EC 4.2.1.35), encoded by CP017183_1_687 and CP017183_1_688.
- H2O + Citraconate <-> D-erythro-3-Methylmalate in the cytosol. rxn02751, encoded by CP017183_1_687 and CP017183_1_688.
- NAD + D-erythro-3-Methylmalate -> CO2 + NADH + 2-Oxobutyrate in the cytosol. (2R,3S)-3-methylmalate:NAD+ oxidoreductase (EC 1.1.1.85), encoded by CP017183_1_689.
- H+ + Pyruvate + 2-Oxobutyrate -> CO2 + 2-Aceto-2-hydroxybutanoate in the cytosol. pyruvate:2-oxobutanoate acetaldehydetransferase (decarboxylating) (EC 2.2.1.6), encoded by (CP017183_1_1095 or CP017183_1_1407 or CP017183_1_34 or CP017183_1_4167 or CP017183_1_692) and CP017183_1_693.
- H+ + NADPH + 2-Aceto-2-hydroxybutanoate <-> NADP + 2,3-Dihydroxy-3-methylvalerate in the cytosol. ketol-acid reductoisomerase (2-Acetolactate) (EC 1.1.1.86), encoded by CP017183_1_4161.
- 2,3-Dihydroxy-3-methylvalerate -> H2O + 3MOP in the cytosol. (R)-2,3-Dihydroxy-3-methylpentanoate hydro-lyase (EC 4.2.1.9), encoded by CP017183_1_2594 or CP017183_1_4164 or CP017183_1_487.
- 2,3-Dihydroxy-3-methylvalerate -> H2O + (R)-2-Oxo-3-methylpentanoate in the cytosol. dihydroxy-acid dehydratase (2,3-dihydroxy-3-methylpentanoate) (EC 4.2.1.9), encoded by CP017183_1_2594 or CP017183_1_4164 or CP017183_1_487.
- H+ + 2 Pyruvate -> CO2 + (2S)-2-hydroxy-2-methyl-3-oxobutanoate in the cytosol. pyruvate:pyruvate acetaldehydetransferase (decarboxylating) (EC 2.2.1.6), encoded by (CP017183_1_1095 or CP017183_1_1407 or CP017183_1_34 or CP017183_1_4167 or CP017183_1_692) and CP017183_1_693.